Organism: Bacteroides ovatus ATCC 8483
Category: Metabolic
Propagated by homology from PW002071

Summary
The salvage of adenine begins with adenine being transporter into the cytosol through a adeP hydrogen symporter. Once in the cytosol adenine is degraded by reacting with a ribose-1-phosphate through an adenosine phosphorylase resulting in the release of a phosphate and adenosine. Adenosine is then deaminated by reacting with water, a hydrogen ion and an adenosine deaminase resulting in the release of an ammonium and a inosine . Inosine can then be phosphorylated through an ATP driven inosine kinase resulting in the release of an ADP, a hydrogen ion and a IMP

Pathway: Adenine and Adenosine Salvage II (PW686790)